GCA_036503815.1 (dienerlab/2026_strain_course): reductive monocarboxylic acid cycle
Organism: an organism or community that the file does not name
3 reactions and 4 genes.

1. propanoyl-CoA:formate C-propanoyltransferase, EC 2.3.1.-, 2.3.1.54
   CoA + 2-Oxobutyrate -> Formate + Propionyl-CoA  (cytosol)
   Genes: AP027764_1_2923 or AP027764_1_3003 or AP027764_1_648
   KEGG R06987; MetaNetX MNXR102135

2. Acetyl-CoA:formate C-acetyltransferase, EC 2.3.1.54
   Pyruvate + CoA -> Acetyl-CoA + Formate  (cytosol)
   Genes: AP027764_1_2923 or AP027764_1_3003 or AP027764_1_4304 or AP027764_1_648
   KEGG R00212; MetaNetX MNXR102514

3. pyruvate ferredoxin oxidoreductase, EC 1.2.7.1
   H+ + CO2 + Acetyl-CoA + 2 Reducedferredoxin <-> Pyruvate + CoA + 2 Oxidizedferredoxin  (cytosol)

Genes: AP027764_1_2923, AP027764_1_3003, AP027764_1_4304, AP027764_1_648